One subsystem of EMBL GEMs Eubacterium ramulus ATCC 29099, a genome-scale metabolic model of Eubacterium ramulus ATCC 29099: 35 reactions and 12 genes.
The model file names no subsystems; reactions are grouped by the subsystem or pathway that their identifiers have in BiGG, VMH, KEGG or MetaCyc, so a group may be only a fragment of its pathway.

1. Acetyl-CoA C-acetyltransferase, EC 2.3.1.9
   2 Acetyl-CoA ⇌ Acetoacetyl-CoA + CoA  (cytosol)
   Genes: ACIRUQ_RS02590 [WP_021740764_1]

2. 3-hydroxyacyl-CoA dehydrogenase (acetoacetyl-CoA), EC 1.1.1.35
   Acetoacetyl-CoA + H+ + NADH ⇌ (S)-3-Hydroxybutanoyl-CoA + NAD+  (cytosol)
   Genes: ACIRUQ_RS03605 [WP_021737918_1] or ACIRUQ_RS02595 [WP_021740763_1]

3. 3-hydroxyacyl-CoA dehydratase (3-hydroxybutanoyl-CoA), EC 4.2.1.55
   (S)-3-Hydroxybutanoyl-CoA ⇌ Crotonoyl-CoA + H2O  (cytosol)
   Genes: ACIRUQ_RS09075 [WP_022036059_1]

4. Acyl-CoA dehydrogenase (butanoyl-CoA), EC 1.3.99.3
   Butanoyl-CoA + FAD ⇌ Crotonoyl-CoA + FADH2  (cytosol)
   Genes: WP_044963783.1

5. Acetyl-CoA C-acyltransferase (butanoyl-CoA) (r), EC 2.3.1.9
   Acetyl-CoA + Butanoyl-CoA ⇌ 3-Oxohexanoyl-CoA + CoA  (cytosol)
   Genes: ACIRUQ_RS02590 [WP_021740764_1]

6. 3-hydroxyacyl-CoA dehydrogenase (3-oxohexanoyl-CoA), EC 1.1.1.35
   3-Oxohexanoyl-CoA + H+ + NADH ⇌ (S)-3-Hydroxyhexanoyl-CoA + NAD+  (cytosol)
   Genes: ACIRUQ_RS03605 [WP_021737918_1] or ACIRUQ_RS02595 [WP_021740763_1]

7. 3-hydroxyacyl-CoA dehydratase (3-hydroxyhexanoyl-CoA), EC 4.2.1.74
   (S)-3-Hydroxyhexanoyl-CoA ⇌ H2O + Trans-Hex-2-enoyl-CoA  (cytosol)
   Genes: ACIRUQ_RS09075 [WP_022036059_1]

8. Acyl-CoA dehydrogenase (hexanoyl-CoA), EC 1.3.99.3
   FAD + Hexanoyl-CoA (n-C6:0CoA) ⇌ FADH2 + Trans-Hex-2-enoyl-CoA  (cytosol)
   Genes: WP_044963783.1

9. Acetyl-CoA carboxylase, EC 6.4.1.2
   Acetyl-CoA + ATP + Bicarbonate → ADP + H+ + Malonyl-CoA + Phosphate  (cytosol)
   Genes: WP_021739513.1 and WP_021740188.1 and ACIRUQ_RS07610 [WP_021740189_1]

10. Malonyl-CoA-ACP transacylase, EC 2.3.1.86
   Acyl carrier protein + Malonyl-CoA ⇌ CoA + Malonyl-[acyl-carrier protein]  (cytosol)
   Genes: acpP [WP_021739726_1] and WP_021740194.1

11. Beta-ketoacyl-ACP synthase, EC 2.3.1.86
   Acetyl-ACP + H+ + Malonyl-[acyl-carrier protein] → Acyl carrier protein + Acetoacetyl-ACP + CO2  (cytosol)
   Genes: WP_021737837.1 or WP_021740192.1

12. Acetyl-CoA ACP transacylase, EC 2.3.1.86
   Acyl carrier protein + Acetyl-CoA ⇌ Acetyl-ACP + CoA  (cytosol)
   Genes: WP_021737837.1 or WP_021740192.1 or (WP_021737837.1 and acpP [WP_021739726_1])

13. Beta-ketoacyl-ACP synthase (2), EC 2.3.1.180
   Acetyl-CoA + H+ + Malonyl-[acyl-carrier protein] → Acetoacetyl-ACP + CO2 + CoA  (cytosol)
   Genes: WP_021737837.1 or WP_021740192.1

14. Malonyl-ACP decarboxylase, EC 4.1.1.87
   H+ + Malonyl-[acyl-carrier protein] → Acetyl-ACP + CO2  (cytosol)
   Genes: WP_021737837.1 or WP_021740192.1

15. Acyl-CoA dehydrogenase (octanoyl-CoA), EC 1.3.99.3
   FAD + Octanoyl-CoA (n-C8:0CoA) ⇌ FADH2 + Trans-Oct-2-enoyl-CoA  (cytosol)
   Genes: WP_044963783.1

16. 3-hydroxyacyl-CoA dehydratase (3-hydroxyoctanoyl-CoA), EC 4.2.1.74
   (S)-3-Hydroxyoctanoyl-CoA ⇌ H2O + Trans-Oct-2-enoyl-CoA  (cytosol)
   Genes: ACIRUQ_RS09075 [WP_022036059_1]

17. Acyl-CoA dehydrogenase (decanoyl-CoA), EC 1.3.99.3
   Decanoyl-CoA (n-C10:0CoA) + FAD ⇌ Trans-Dec-2-enoyl-CoA + FADH2  (cytosol)
   Genes: WP_044963783.1

18. 3-hydroxyacyl-CoA dehydratase (3-hydroxydecanoyl-CoA), EC 4.2.1.74
   (S)-3-Hydroxydecanoyl-CoA ⇌ Trans-Dec-2-enoyl-CoA + H2O  (cytosol)
   Genes: ACIRUQ_RS09075 [WP_022036059_1]

19. Acyl-CoA dehydrogenase (dodecanoyl-CoA), EC 1.3.99.3
   Dodecanoyl-CoA (n-C12:0CoA) + FAD → Trans-Dodec-2-enoyl-CoA + FADH2  (cytosol)
   Genes: WP_044963783.1

20. 3-hydroxyacyl-CoA dehydratase (3-hydroxydodecanoyl-CoA), EC 4.2.1.74
   (S)-3-Hydroxydodecanoyl-CoA ⇌ Trans-Dodec-2-enoyl-CoA + H2O  (cytosol)
   Genes: ACIRUQ_RS09075 [WP_022036059_1]

21. Acyl-CoA dehydrogenase (tetradecanoyl-CoA), EC 1.3.99.3
   FAD + Tetradecanoyl-CoA (n-C14:0CoA) ⇌ FADH2 + Trans-Tetradec-2-enoyl-CoA  (cytosol)
   Genes: WP_044963783.1

22. 3-cis-2-trans-enoyl-CoA isomerase, EC 5.3.3.8
   Tetradecenoyl-CoA (n-C14:1CoA) ⇌ Trans-Tetradec-2-enoyl-CoA  (cytosol)
   Genes: ACIRUQ_RS09075 [WP_022036059_1]

23. 3-hydroxyacyl-CoA dehydratase (3-hydroxytetradecanoyl-CoA), EC 4.2.1.74
   (S)-3-Hydroxytetradecanoyl-CoA ⇌ H2O + Trans-Tetradec-2-enoyl-CoA  (cytosol)
   Genes: ACIRUQ_RS09075 [WP_022036059_1]

24. Acyl-CoA dehydrogenase (hexadecanoyl-CoA), EC 1.3.99.3
   FAD + Palmitoyl-CoA (n-C16:0CoA) ⇌ FADH2 + Trans-Hexadec-2-enoyl-CoA  (cytosol)
   Genes: WP_044963783.1

25. 3-cis-2-trans-enoyl-CoA isomerase, EC 5.3.3.8
   Hexadecenoyl-CoA (n-C16:1CoA) ⇌ Trans-Hexadec-2-enoyl-CoA  (cytosol)
   Genes: ACIRUQ_RS09075 [WP_022036059_1]

26. 3-hydroxyacyl-CoA dehydratase (3-hydroxyhexadecanoyl-CoA), EC 4.2.1.74
   (S)-3-Hydroxyhexadecanoyl-CoA ⇌ H2O + Trans-Hexadec-2-enoyl-CoA  (cytosol)
   Genes: ACIRUQ_RS09075 [WP_022036059_1]

27. Acyl-CoA dehydrogenase (octadecanoyl-CoA)
   FAD + Stearoyl-CoA (n-C18:0CoA) ⇌ FADH2 + Trans-Octadec-2-enoyl-CoA  (cytosol)
   Genes: WP_044963783.1

28. 3-cis-2-trans-enoyl-CoA isomerase, EC 5.3.3.8
   Octadecenoyl-CoA (n-C18:1CoA) ⇌ Trans-Octadec-2-enoyl-CoA  (cytosol)
   Genes: ACIRUQ_RS09075 [WP_022036059_1]

29. 3-hydroxyacyl-CoA dehydratase (3-hydroxyoctadecanoyl-CoA), EC 4.2.1.134
   (S)-3-Hydroxyoctadecanoyl-CoA ⇌ H2O + Trans-Octadec-2-enoyl-CoA  (cytosol)
   Genes: ACIRUQ_RS09075 [WP_022036059_1]

30. 3-hydroxyacyl-CoA dehydrogenase (3-oxooctanoyl-CoA), EC 1.1.1.35
   3-Oxooctanoyl-CoA + H+ + NADH ⇌ (S)-3-Hydroxyoctanoyl-CoA + NAD+  (cytosol)
   Genes: ACIRUQ_RS03605 [WP_021737918_1] or ACIRUQ_RS02595 [WP_021740763_1]

31. 3-hydroxyacyl-CoA dehydrogenase (3-oxodecanoyl-CoA), EC 1.1.1.35
   3-Oxodecanoyl-CoA + H+ + NADH ⇌ (S)-3-Hydroxydecanoyl-CoA + NAD+  (cytosol)
   Genes: ACIRUQ_RS03605 [WP_021737918_1] or ACIRUQ_RS02595 [WP_021740763_1]

32. 3-hydroxyacyl-CoA dehydrogenase (3-oxododecanoyl-CoA), EC 1.1.1.35
   3-Oxododecanoyl-CoA + H+ + NADH ⇌ (S)-3-Hydroxydodecanoyl-CoA + NAD+  (cytosol)
   Genes: ACIRUQ_RS03605 [WP_021737918_1] or ACIRUQ_RS02595 [WP_021740763_1]

33. 3-hydroxyacyl-CoA dehydrogenase (3-oxotetradecanoyl-CoA), EC 1.1.1.35
   3-Oxotetradecanoyl-CoA + H+ + NADH ⇌ (S)-3-Hydroxytetradecanoyl-CoA + NAD+  (cytosol)
   Genes: ACIRUQ_RS03605 [WP_021737918_1] or ACIRUQ_RS02595 [WP_021740763_1]

34. 3-hydroxyacyl-CoA dehydrogenase (3-oxohexadecanoyl-CoA), EC 1.1.1.35
   3-Oxohexadecanoyl-CoA + H+ + NADH ⇌ (S)-3-Hydroxyhexadecanoyl-CoA + NAD+  (cytosol)
   Genes: ACIRUQ_RS03605 [WP_021737918_1] or ACIRUQ_RS02595 [WP_021740763_1]

35. 3-hydroxyacyl-CoA dehydrogenase (3-oxooctadecanoyl-CoA), peroxisomal, EC 1.1.1.35
   3-Oxooctadecanoyl-CoA + H+ + NADH ⇌ (S)-3-Hydroxyoctadecanoyl-CoA + NAD+  (cytosol)
   Genes: ACIRUQ_RS03605 [WP_021737918_1] or ACIRUQ_RS02595 [WP_021740763_1]

Genes: ACIRUQ_RS02590, WP_021739513.1, WP_021740188.1, ACIRUQ_RS07610, WP_044963783.1, WP_021737837.1, WP_021740192.1, acpP, ACIRUQ_RS09075, ACIRUQ_RS03605, ACIRUQ_RS02595, WP_021740194.1

Subsystem: Membrane Lipid Metabolism